Pathway: Metabolic pathways - Chlamydia pneumoniae CWL029 (part 3 of 3)
KEGG pathway cpn01100
Organism: Chlamydia pneumoniae CWL029 (Prokaryotes > Bacteria > Chlamydiota > Chlamydia)
Genes are placed on KEGG's reference pathway by orthology. The organism may not use every step.

Further reactions:
  Dihydrolipoylprotein <=> Lipoylprotein. Dihydrolipoylprotein + NAD+ <=> Lipoylprotein + NADH + H+ (R03815, EC 1.8.1.4). Catalysed by dihydrolipoyl dehydrogenase: lpdA.
  Phenylpyruvate <=> L-Phenylalanine. L-Phenylalanine + 2-Oxoglutarate <=> Phenylpyruvate + L-Glutamate (R00694, EC 2.6.1.1). Catalysed by aspartate aminotransferase: tyrB.
  Starch <=> D-Glucose 1-phosphate. Starch + Orthophosphate <=> Amylose + D-Glucose 1-phosphate (R02111, EC 2.4.1.1). Catalysed by glycogen phosphorylase: glgP (CPn_0307); 4-alpha-glucanotransferase: malQ (CPn_0326).
  2-Oxoadipate <=> Glutaryl-CoA. 2-Oxoadipate + CoA + NAD+ <=> Glutaryl-CoA + CO2 + NADH + H+ (R01933, EC 1.2.1.-). Catalysed by dihydrolipoyl dehydrogenase: lpdA; 2-oxoglutarate dehydrogenase E2 component (dihydrolipoamide succinyltransferase): sucB_1, sucB_2.
  Malonyl-[acyl-carrier protein] + Hexadecanoyl-[acp] <=> 3-Oxostearoyl-[acp]. Hexadecanoyl-[acp] + Malonyl-[acyl-carrier protein] <=> 3-Oxostearoyl-[acp] + Acyl-carrier protein + CO2 (R07762, EC 2.3.1.179). Catalysed by 3-oxoacyl-[acyl-carrier-protein] synthase II: fabF.
  3-Oxostearoyl-[acp] <=> (3R)-3-Hydroxyoctadecanoyl-[acyl-carrier protein]. 3-Oxostearoyl-[acp] + NADPH + H+ <=> (3R)-3-Hydroxyoctadecanoyl-[acyl-carrier protein] + NADP+ (R07763, EC 1.1.1.100). Catalysed by 3-oxoacyl-[acyl-carrier protein] reductase: fabG.
  (3R)-3-Hydroxyoctadecanoyl-[acyl-carrier protein] <=> (2E)-Octadecenoyl-[acp]. (3R)-3-Hydroxyoctadecanoyl-[acyl-carrier protein] <=> (2E)-Octadecenoyl-[acp] + H2O (R07764, EC 2.3.1.-, 4.2.1.-). Catalysed by 3-hydroxyacyl-[acyl-carrier-protein] dehydratase: fabZ.
  (2E)-Octadecenoyl-[acp] <=> Octadecanoyl-[acyl-carrier protein]. (2E)-Octadecenoyl-[acp] + NADH + H+ <=> Octadecanoyl-[acyl-carrier protein] + NAD+ (R07765, EC 1.3.1.9). Catalysed by enoyl-[acyl-carrier protein] reductase I: fabI.
  Octanoic acid <=> [Lipoyl-carrier protein E2]-N6-octanoyl-L-lysine. ATP + Octanoic acid + Lipoyl-carrier protein E2 <=> [Lipoyl-carrier protein E2]-N6-octanoyl-L-lysine + AMP + Diphosphate (R12429, EC 6.3.1.20). Catalysed by lipoate---protein ligase: lplA_1 (CPn_0436), lplA_2 (CPn_0618).
  CoA <=> Acyl-carrier protein. CoA + Apo-[acyl-carrier protein] <=> Adenosine 3',5'-bisphosphate + Acyl-carrier protein (R01625, EC 2.7.8.7). Catalysed by holo-[acyl-carrier protein] synthase: acpS (CPn_0313).
  (4R)-4-Hydroxy-2-oxoglutarate <=> L-erythro-4-Hydroxyglutamate. L-erythro-4-Hydroxyglutamate + 2-Oxoglutarate <=> (4R)-4-Hydroxy-2-oxoglutarate + L-Glutamate (R05052, EC 2.6.1.1). Catalysed by aspartate aminotransferase: tyrB.
  alpha-D-Ribose 1,2-cyclic phosphate 5-phosphate <=> D-Ribose 1,5-bisphosphate. alpha-D-Ribose 1,2-cyclic phosphate 5-phosphate + H2O <=> D-Ribose 1,5-bisphosphate (R10205, EC 3.1.4.55). Catalysed by phosphoribosyl 1,2-cyclic phosphate phosphodiesterase: phnP (CPn_0479).
  Pyruvate <=> Acetyl-CoA. Pyruvate + CoA + NAD+ <=> Acetyl-CoA + CO2 + NADH + H+ (R00209, EC 1.2.1.104). Catalysed by pyruvate dehydrogenase E1 component subunit alpha: pdhA (CPn_0304); pyruvate dehydrogenase E1 component subunit beta: pdhB (CPn_0305); dihydrolipoyl dehydrogenase: lpdA; pyruvate dehydrogenase E2 component (dihydrolipoyllysine-residue acetyltransferase): pdhC (CPn_0306).
  L-Cysteate <=> 3-Sulfopyruvate. L-Cysteate + 2-Oxoglutarate <=> 3-Sulfopyruvate + L-Glutamate (R02433, EC 2.6.1.1). Catalysed by aspartate aminotransferase: tyrB.
  D-Alanine <=> D-Alanyl-D-alanine. ATP + 2 D-Alanine <=> ADP + Orthophosphate + D-Alanyl-D-alanine (R01150, EC 6.3.2.4). Catalysed by D-alanine-D-alanine ligase: murC_ddlA (CPn_0905).
  3-Sulfinylpyruvate <=> 3-Sulfino-L-alanine. 3-Sulfino-L-alanine + 2-Oxoglutarate <=> 3-Sulfinylpyruvate + L-Glutamate (R02619, EC 2.6.1.1). Catalysed by aspartate aminotransferase: tyrB.
  L-Cysteine + [Enzyme]-cysteine <=> [Enzyme]-S-sulfanylcysteine. [Enzyme]-cysteine + L-Cysteine <=> [Enzyme]-S-sulfanylcysteine + L-Alanine (R07460, EC 2.8.1.7). Catalysed by cysteine desulfurase: yhfO (CPn_0396), yfhO_2 (CPn_0862).
  Mercaptopyruvate <=> L-Cysteine. L-Cysteine + 2-Oxoglutarate <=> Mercaptopyruvate + Glutamate (R00896, EC 2.6.1.1). Catalysed by aspartate aminotransferase: tyrB.
  Phosphoenolpyruvate <=> Pyruvate. Nucleoside triphosphate + Pyruvate <=> NDP + Phosphoenolpyruvate (R02320, EC 2.7.1.40). Catalysed by pyruvate kinase: pyk.
  2-Oxoglutarate <=> Succinyl-CoA. 2-Oxoglutarate + CoA + NAD+ <=> Succinyl-CoA + CO2 + NADH + H+ (R08549, EC 1.2.1.105). Catalysed by 2-oxoglutarate dehydrogenase E1 component: sucA; dihydrolipoyl dehydrogenase: lpdA; 2-oxoglutarate dehydrogenase E2 component (dihydrolipoamide succinyltransferase): sucB_1, sucB_2.
  Itaconate <=> Itaconyl-CoA. ATP + Itaconate + CoA <=> ADP + Orthophosphate + Itaconyl-CoA (R02404, EC 6.2.1.5). Catalysed by succinyl-CoA synthetase alpha subunit: sucD; succinyl-CoA synthetase beta subunit: sucC.
  D-Fructose 6-phosphate <=> D-Fructose 1,6-bisphosphate. Diphosphate + D-Fructose 6-phosphate <=> Orthophosphate + D-Fructose 1,6-bisphosphate (R00764, EC 2.7.1.90). Catalysed by diphosphate-dependent phosphofructokinase: pfkA_1 (CPn_0160).
  GDP <=> GTP. GTP + Pyruvate <=> GDP + Phosphoenolpyruvate (R00430, EC 2.7.1.40). Catalysed by pyruvate kinase: pyk.
  Xanthosine 5'-phosphate <=> Xanthosine. Xanthosine 5'-phosphate + H2O <=> Xanthosine + Orthophosphate (R02719, EC 3.1.3.5). Catalysed by 5'/3'-nucleotidase: surE.
  dGTP <=> dGMP. dGTP + H2O <=> dGMP + Diphosphate (R01855, EC 3.6.1.-). Catalysed by XTP/dITP diphosphohydrolase: yggV (CPn_0775).
  Deoxyguanosine <=> dGMP. dGMP + H2O <=> Deoxyguanosine + Orthophosphate (R01968, EC 3.1.3.5). Catalysed by 5'/3'-nucleotidase: surE.
  Dihydrofolate <=> Folate. Dihydrofolate + NAD+ <=> Folate + NADH + H+ (R02235, EC 1.5.1.3). Catalysed by dihydrofolate reductase: folA.
  Folate <=> Tetrahydrofolate. Tetrahydrofolate + 2 NAD+ <=> Folate + 2 NADH + 2 H+ (R00937, EC 1.5.1.3). Catalysed by dihydrofolate reductase: folA.
  Folinic acid <=> 5,10-Methenyltetrahydrofolate. ATP + Folinic acid + H+ <=> ADP + Orthophosphate + 5,10-Methenyltetrahydrofolate (R02301, EC 6.3.3.2). Catalysed by 5-formyltetrahydrofolate cyclo-ligase: ygfA (CPn_0763).
  Tetrahydrofolate <=> 10-Formyltetrahydrofolate. L-Methionyl-tRNA + 10-Formyltetrahydrofolate <=> Tetrahydrofolate + N-Formylmethionyl-tRNA (R03940, EC 2.1.2.9). Catalysed by methionyl-tRNA formyltransferase: fmt (CPn_0649).
  Folate <=> Tetrahydrofolate. Tetrahydrofolate + 2 NADP+ <=> Folate + 2 NADPH + 2 H+ (R00940, EC 1.5.1.3). Catalysed by dihydrofolate reductase: folA.
  Dihydrofolate <=> Folate. Dihydrofolate + NADP+ <=> Folate + NADPH + H+ (R02236, EC 1.5.1.3). Catalysed by dihydrofolate reductase: folA.
  AMP <=> Adenine. AMP + H2O <=> Adenine + D-Ribose 5-phosphate (R00182, EC 3.2.2.4). Catalysed by AMP nucleosidase: amn (CPn_0894).
  Adenosine <=> Adenine. Adenosine + Orthophosphate <=> Adenine + alpha-D-Ribose 1-phosphate (R01561, EC 2.4.2.1). Catalysed by purine-nucleoside/S-methyl-5'-thioadenosine phosphorylase / adenosine deaminase: CPn_0374.
  dATP <=> dADP. dATP + Pyruvate <=> dADP + Phosphoenolpyruvate (R01138, EC 2.7.1.40). Catalysed by pyruvate kinase: pyk.
  dADP <=> dAMP. ATP + dAMP <=> ADP + dADP (R01547, EC 2.7.4.3). Catalysed by adenylate kinase: adk.
  dAMP <=> Deoxyadenosine. dAMP + H2O <=> Deoxyadenosine + Orthophosphate (R02088, EC 3.1.3.5). Catalysed by 5'/3'-nucleotidase: surE.
  Dimethylallyl diphosphate <=> tRNA containing 6-isopentenyladenosine. Dimethylallyl diphosphate + tRNA adenine <=> Diphosphate + tRNA containing 6-isopentenyladenosine (R01122, EC 2.5.1.75). Catalysed by tRNA dimethylallyltransferase: miaA (CPn_0910).
  3-Methyl-2-oxobutanoic acid <=> L-Valine. L-Valine + H2O + NAD+ <=> 3-Methyl-2-oxobutanoic acid + Ammonia + NADH + H+ (R01434, EC 1.4.1.9). Catalysed by leucine dehydrogenase: ldh (CPn_0919).
  3-Methyl-2-oxobutanoic acid <=> [Dihydrolipoyllysine-residue (2-methylpropanoyl)transferase] S-(2-methylpropanoyl)dihydrolipoyllysine. 3-Methyl-2-oxobutanoic acid + Enzyme N6-(lipoyl)lysine <=> [Dihydrolipoyllysine-residue (2-methylpropanoyl)transferase] S-(2-methylpropanoyl)dihydrolipoyllysine + CO2 (R01701, EC 1.2.4.4). Catalysed by 2-oxoisovalerate dehydrogenase E1 component: pdhA_pdhB.
  2-Oxobutanoate <=> 2-(alpha-Hydroxypropyl)thiamine diphosphate. 2-Oxobutanoate + Thiamin diphosphate <=> 2-(alpha-Hydroxypropyl)thiamine diphosphate + CO2 (R10996, EC 1.2.4.4). Catalysed by 2-oxoisovalerate dehydrogenase E1 component: pdhA_pdhB.
  2-(alpha-Hydroxypropyl)thiamine diphosphate <=> Enzyme N6-(S-propyldihydrolipoyl)lysine. 2-(alpha-Hydroxypropyl)thiamine diphosphate + Enzyme N6-(lipoyl)lysine <=> Enzyme N6-(S-propyldihydrolipoyl)lysine + Thiamin diphosphate (R10997, EC 1.2.4.4). Catalysed by 2-oxoisovalerate dehydrogenase E1 component: pdhA_pdhB.
  (S)-3-Methyl-2-oxopentanoic acid <=> L-Isoleucine. L-Isoleucine + NAD+ + H2O <=> (S)-3-Methyl-2-oxopentanoic acid + Ammonia + NADH + H+ (R02196, EC 1.4.1.9). Catalysed by leucine dehydrogenase: ldh.
  (S)-3-Methyl-2-oxopentanoic acid <=> [Dihydrolipoyllysine-residue (2-methylpropanoyl)transferase] S-(2-methylbutanoyl)dihydrolipoyllysine. (S)-3-Methyl-2-oxopentanoic acid + Enzyme N6-(lipoyl)lysine <=> [Dihydrolipoyllysine-residue (2-methylpropanoyl)transferase] S-(2-methylbutanoyl)dihydrolipoyllysine + CO2 (R04225, EC 1.2.4.4). Catalysed by 2-oxoisovalerate dehydrogenase E1 component: pdhA_pdhB.
  D-Fructose 1-phosphate <=> Glycerone phosphate. D-Fructose 1-phosphate <=> Glycerone phosphate + D-Glyceraldehyde (R02568, EC 4.1.2.13). Catalysed by fructose-bisphosphate aldolase, class I: dhnA.
  CTP <=> CMP. CTP + H2O <=> CMP + Diphosphate (R00515, EC 3.6.1.-). Catalysed by nucleoside triphosphate pyrophosphatase: maf (CPn_0022).
  CMP <=> Cytidine. CMP + H2O <=> Cytidine + Orthophosphate (R00511, EC 3.1.3.5). Catalysed by 5'/3'-nucleotidase: surE.
  CMP <=> Cytidine. ATP + Cytidine <=> ADP + CMP (R00513, EC 2.7.1.48). Catalysed by uridine kinase: CPn_0735.
  CMP <=> Cytidine. UTP + Cytidine <=> UDP + CMP (R00516). Catalysed by uridine kinase: CPn_0735.
  CMP <=> Cytidine. GTP + Cytidine <=> GDP + CMP (R00517, EC 2.7.1.48). Catalysed by uridine kinase: CPn_0735.
  CMP <=> Cytidine. dATP + Cytidine <=> dADP + CMP (R01548). Catalysed by uridine kinase: CPn_0735.
  CMP <=> Cytidine. dGTP + Cytidine <=> dGDP + CMP (R02091). Catalysed by uridine kinase: CPn_0735.
  CMP <=> Cytidine. dCTP + Cytidine <=> dCDP + CMP (R02371). Catalysed by uridine kinase: CPn_0735.
  CMP <=> Cytidine. dUTP + Cytidine <=> dUDP + CMP (R02372). Catalysed by uridine kinase: CPn_0735.
  CDP <=> CMP. ATP + CMP <=> ADP + CDP (R00512, EC 2.7.4.25). Catalysed by CMP/dCMP kinase: cmk (CPn_0568).
  dCTP <=> dUTP. dCTP + H2O <=> dUTP + Ammonia (R02325, EC 3.5.4.13). Catalysed by dCTP deaminase: dcd (CPn_0392).
  dUDP <=> dUMP. ATP + dUMP <=> ADP + dUDP (R02098, EC 2.7.4.9). Catalysed by dTMP kinase: tdk.
  L-Serine <=> 5,10-Methylenetetrahydromethanopterin. L-Serine + 5,6,7,8-Tetrahydromethanopterin <=> 5,10-Methylenetetrahydromethanopterin + Glycine + H2O (R09099, EC 2.1.2.1). Catalysed by glycine hydroxymethyltransferase: glyA.
  Uroporphyrinogen I <=> Coproporphyrinogen I. Uroporphyrinogen I <=> Coproporphyrinogen I + 4 CO2 (R04972, EC 4.1.1.37). Catalysed by uroporphyrinogen decarboxylase: hemE.
  UMP <=> UTP. UTP + H2O <=> UMP + Diphosphate (R00662, EC 3.6.1.-). Catalysed by nucleoside triphosphate pyrophosphatase: maf.
  UMP <=> Uridine. UMP + H2O <=> Uridine + Orthophosphate (R00963, EC 3.1.3.5). Catalysed by 5'/3'-nucleotidase: surE.
  UMP <=> Uridine. UTP + Uridine <=> UDP + UMP (R00967). Catalysed by uridine kinase: CPn_0735.
  UMP <=> Uridine. GTP + Uridine <=> GDP + UMP (R00968, EC 2.7.1.48). Catalysed by uridine kinase: CPn_0735.
  UMP <=> Uridine. ITP + Uridine <=> IDP + UMP (R00970). Catalysed by uridine kinase: CPn_0735.
  UMP <=> Uridine. dGTP + Uridine <=> dGDP + UMP (R01880). Catalysed by uridine kinase: CPn_0735.
  UMP <=> Uridine. dTTP + Uridine <=> dTDP + UMP (R02097). Catalysed by uridine kinase: CPn_0735.
  UMP <=> Uridine. dCTP + Uridine <=> dCDP + UMP (R02327). Catalysed by uridine kinase: CPn_0735.
  UMP <=> Uridine. dUTP + Uridine <=> dUDP + UMP (R02332). Catalysed by uridine kinase: CPn_0735.
  Thiamin diphosphate <=> Thiamin triphosphate. Thiamin diphosphate + ADP <=> Thiamin triphosphate + AMP (R11319, EC 2.7.4.3). Catalysed by adenylate kinase: adk.
  2-Polyprenyl-6-methoxy-1,4-benzoquinone <=> 2-Polyprenyl-3-methyl-6-methoxy-1,4-benzoquinone. 2-Polyprenyl-6-methoxy-1,4-benzoquinone + S-Adenosyl-L-methionine <=> 2-Polyprenyl-3-methyl-6-methoxy-1,4-benzoquinone + S-Adenosyl-L-homocysteine (R08774). Catalysed by demethylmenaquinone methyltransferase / 2-methoxy-6-polyprenyl-1,4-benzoquinol methylase: ubiE.
  Links Ubiquinol and Ubiquinone. 2 Ubiquinol + Oxygen + 4 H+ <=> 2 Ubiquinone + 2 H2O + 4 H+ (R11325, EC 7.1.1.7). Catalysed by cytochrome bd ubiquinol oxidase subunit I: cydA (CPn_0102); cytochrome bd ubiquinol oxidase subunit II: cydB (CPn_0103).
  meso-2,6-Diaminoheptanedioate <=> UDP-N-acetylmuramoyl-L-alanyl-gamma-D-glutamyl-meso-2,6-diaminopimelate. ATP + UDP-N-acetylmuramoyl-L-alanyl-D-glutamate + meso-2,6-Diaminoheptanedioate <=> ADP + Orthophosphate + UDP-N-acetylmuramoyl-L-alanyl-gamma-D-glutamyl-meso-2,6-diaminopimelate (R02788, EC 6.3.2.13). Catalysed by UDP-N-acetylmuramoyl-L-alanyl-D-glutamate--2,6-diaminopimelate ligase: murE (CPn_0418).
  UDP-N-acetylmuramoyl-L-alanyl-gamma-D-glutamyl-meso-2,6-diaminopimelate <=> UDP-N-acetylmuramoyl-L-alanyl-D-glutamyl-6-carboxy-L-lysyl-D-alanyl-D-alanine. ATP + UDP-N-acetylmuramoyl-L-alanyl-gamma-D-glutamyl-meso-2,6-diaminopimelate + D-Alanyl-D-alanine <=> ADP + Orthophosphate + UDP-N-acetylmuramoyl-L-alanyl-D-glutamyl-6-carboxy-L-lysyl-D-alanyl-D-alanine (R04617, EC 6.3.2.10). Catalysed by UDP-N-acetylmuramoyl-tripeptide--D-alanyl-D-alanine ligase: murF (CPn_0899).
  UDP-N-acetylmuramoyl-L-alanyl-D-glutamyl-6-carboxy-L-lysyl-D-alanyl-D-alanine <=> Undecaprenyl-diphospho-N-acetylmuramoyl-L-alanyl-D-glutamyl-meso-2,6-diaminopimeloyl-D-alanyl-D-alanine. UDP-N-acetylmuramoyl-L-alanyl-D-glutamyl-6-carboxy-L-lysyl-D-alanyl-D-alanine + di-trans,poly-cis-Undecaprenyl phosphate <=> UMP + Undecaprenyl-diphospho-N-acetylmuramoyl-L-alanyl-D-glutamyl-meso-2,6-diaminopimeloyl-D-alanyl-D-alanine (R05630, EC 2.7.8.13). Catalysed by phospho-N-acetylmuramoyl-pentapeptide-transferase: mraY (CPn_0900).
  Undecaprenyl-diphospho-N-acetylmuramoyl-L-alanyl-D-glutamyl-meso-2,6-diaminopimeloyl-D-alanyl-D-alanine <=> Undecaprenyl-diphospho-N-acetylmuramoyl-(N-acetylglucosamine)-L-alanyl-D-glutamyl-meso-2,6-diaminopimeloyl-D-alanyl-D-alanine. Undecaprenyl-diphospho-N-acetylmuramoyl-L-alanyl-D-glutamyl-meso-2,6-diaminopimeloyl-D-alanyl-D-alanine + UDP-N-acetyl-alpha-D-glucosamine <=> Undecaprenyl-diphospho-N-acetylmuramoyl-(N-acetylglucosamine)-L-alanyl-D-glutamyl-meso-2,6-diaminopimeloyl-D-alanyl-D-alanine + UDP (R05032, EC 2.4.1.227). Catalysed by UDP-N-acetylglucosamine--N-acetylmuramyl-(pentapeptide) pyrophosphoryl-undecaprenol N-acetylglucosamine transferase: murG (CPn_0904).
  Nicotinate D-ribonucleotide <=> Nicotinate D-ribonucleoside. Nicotinate D-ribonucleotide + H2O <=> Nicotinate D-ribonucleoside + Orthophosphate (R03346, EC 3.1.3.5). Catalysed by 5'/3'-nucleotidase: surE.
  dGDP <=> dGTP. dGTP + Pyruvate <=> dGDP + Phosphoenolpyruvate (R01858, EC 2.7.1.40). Catalysed by pyruvate kinase: pyk.
  dGDP <=> dGMP. ATP + dGMP <=> ADP + dGDP (R02090, EC 2.7.4.8). Catalysed by guanylate kinase: gmk.
  dCDP <=> dCMP. ATP + dCMP <=> ADP + dCDP (R01665, EC 2.7.4.25). Catalysed by CMP/dCMP kinase: cmk.
  4-Methyl-2-oxopentanoate <=> L-Leucine. L-Leucine + H2O + NAD+ <=> 4-Methyl-2-oxopentanoate + Ammonia + NADH + H+ (R01088, EC 1.4.1.9). Catalysed by leucine dehydrogenase: ldh.
  Links Enzyme N6-(lipoyl)lysine + 4-Methyl-2-oxopentanoate and [Dihydrolipoyllysine-residue (2-methylpropanoyl)transferase] S-(3-methylbutanoyl)dihydrolipoyllysine. 4-Methyl-2-oxopentanoate + Enzyme N6-(lipoyl)lysine <=> [Dihydrolipoyllysine-residue (2-methylpropanoyl)transferase] S-(3-methylbutanoyl)dihydrolipoyllysine + CO2 (R01702, EC 1.2.4.4). Catalysed by 2-oxoisovalerate dehydrogenase E1 component: pdhA_pdhB.
  dTTP <=> dTMP. dTTP + H2O <=> dTMP + Diphosphate (R11323, EC 3.6.1.-). Catalysed by nucleoside triphosphate pyrophosphatase: maf.
  Thymidine <=> dTMP. dTMP + H2O <=> Thymidine + Orthophosphate (R01569, EC 3.1.3.5). Catalysed by 5'/3'-nucleotidase: surE.
  7,8-Diaminononanoate <=> 8-Amino-7-(carboxyamino)nonanoate. 7,8-Diaminononanoate + CO2 <=> 8-Amino-7-(carboxyamino)nonanoate (R12933, EC 6.3.3.3). Catalysed by dethiobiotin synthetase: bioD.
  Biotin <=> Biotinyl-5'-AMP. ATP + Biotin <=> Diphosphate + Biotinyl-5'-AMP (R01074, EC 6.3.4.15). Catalysed by BirA family transcriptional regulator, biotin operon repressor / biotin---[acetyl-CoA-carboxylase] ligase: birA (CPn_0866).
  Biotinyl-5'-AMP <=> Holo-[carboxylase]. Biotinyl-5'-AMP + Apo-[carboxylase] <=> AMP + Holo-[carboxylase] (R05145, EC 6.3.4.15). Catalysed by BirA family transcriptional regulator, biotin operon repressor / biotin---[acetyl-CoA-carboxylase] ligase: birA.
  Maltose <=> D-Glucose. Amylose + n D-Glucose <=> n Maltose (R05196, EC 2.4.1.25). Catalysed by 4-alpha-glucanotransferase: malQ.
  Tetrahydrobiopterin <=> 7,8-Dihydrobiopterin. Tetrahydrobiopterin + NADP+ <=> 7,8-Dihydrobiopterin + NADPH + H+ (R11765, EC 1.5.1.3). Catalysed by dihydrofolate reductase: folA.
  Reduced FMN <=> Prenylated FMNH2. Dimethylallyl phosphate + Reduced FMN <=> Prenylated FMNH2 + Orthophosphate (R11225, EC 2.5.1.129). Catalysed by flavin prenyltransferase: ubiD.
  D-Tagatose 6-phosphate <=> D-Tagatose 1,6-bisphosphate. D-Tagatose 6-phosphate + ATP <=> D-Tagatose 1,6-bisphosphate + ADP (R03236, EC 2.7.1.11). Catalysed by 6-phosphofructokinase 1: pfkA_2.
  D-Tagatose 6-phosphate <=> D-Tagatose 1,6-bisphosphate. CTP + D-Tagatose 6-phosphate <=> CDP + D-Tagatose 1,6-bisphosphate (R03237, EC 2.7.1.11). Catalysed by 6-phosphofructokinase 1: pfkA_2.
  D-Tagatose 6-phosphate <=> D-Tagatose 1,6-bisphosphate. UTP + D-Tagatose 6-phosphate <=> UDP + D-Tagatose 1,6-bisphosphate (R03238, EC 2.7.1.11). Catalysed by 6-phosphofructokinase 1: pfkA_2.
  D-Tagatose 6-phosphate <=> D-Tagatose 1,6-bisphosphate. ITP + D-Tagatose 6-phosphate <=> IDP + D-Tagatose 1,6-bisphosphate (R03239, EC 2.7.1.11). Catalysed by 6-phosphofructokinase 1: pfkA_2.
  3'-Phosphoadenylyl sulfate <=> Adenylyl sulfate. 3'-Phosphoadenylyl sulfate + H2O <=> Adenylyl sulfate + Orthophosphate (R00508, EC 3.1.3.7). Catalysed by 3'(2'), 5'-bisphosphate nucleotidase: cysQ (CPn_0920).
  sn-Glycerol 3-phosphate <=> Glycerone phosphate. sn-Glycerol 3-phosphate + NAD+ <=> Glycerone phosphate + NADH + H+ (R00842, EC 1.1.1.94). Catalysed by glycerol-3-phosphate dehydrogenase (NAD(P)+): gpdA (CPn_0855).
  sn-Glycerol 3-phosphate <=> Glycerone phosphate. sn-Glycerol 3-phosphate + NADP+ <=> Glycerone phosphate + NADPH + H+ (R00844, EC 1.1.1.94). Catalysed by glycerol-3-phosphate dehydrogenase (NAD(P)+): gpdA.
  CDP-diacylglycerol <=> Phosphatidylglycerophosphate. CDP-diacylglycerol + sn-Glycerol 3-phosphate <=> CMP + Phosphatidylglycerophosphate (R01801, EC 2.7.8.5). Catalysed by CDP-diacylglycerol---glycerol-3-phosphate 3-phosphatidyltransferase: pgsA_1 (CPn_0615), pgsA_2 (CPn_0947).
  D-Glucose 6-phosphate <=> D-Fructose 6-phosphate (R00771, EC 5.3.1.9). Catalysed by glucose-6-phosphate isomerase: pgi.
  Cys-Gly <=> Glycine + L-Cysteine. Cys-Gly + H2O <=> L-Cysteine + Glycine (R00899, EC 3.4.11.1). Catalysed by leucyl aminopeptidase: pepA (CPn_0385).
  R-S-Cysteinylglycine <=> S-Substituted L-cysteine. R-S-Cysteinylglycine + H2O <=> S-Substituted L-cysteine + Glycine (R04951, EC 3.4.11.1). Catalysed by leucyl aminopeptidase: pepA.
  ITP <=> IMP. ITP + H2O <=> IMP + Diphosphate (R00720, EC 3.6.1.66). Catalysed by XTP/dITP diphosphohydrolase: yggV.
  ITP <=> IDP. ATP + IDP <=> ADP + ITP (R00722, EC 2.7.4.6). Catalysed by nucleoside-diphosphate kinase: ndk.
  Acyl-[acyl-carrier protein] <=> trans-2,3-Dehydroacyl-[acyl-carrier protein]. Acyl-[acyl-carrier protein] + NADP+ <=> trans-2,3-Dehydroacyl-[acyl-carrier protein] + NADPH + H+ (R01404, EC 1.3.1.10). Catalysed by enoyl-[acyl-carrier protein] reductase I: fabI.
  Deoxycytidine <=> dCMP. dCMP + H2O <=> Deoxycytidine + Orthophosphate (R01664, EC 3.1.3.5). Catalysed by 5'/3'-nucleotidase: surE.
  Nicotinamide-beta-riboside <=> Nicotinamide D-ribonucleotide. Nicotinamide D-ribonucleotide + H2O <=> Nicotinamide-beta-riboside + Orthophosphate (R02323, EC 3.1.3.5). Catalysed by 5'/3'-nucleotidase: surE.
  Deoxyuridine <=> dUMP. dUMP + H2O <=> Deoxyuridine + Orthophosphate (R02102, EC 3.1.3.5). Catalysed by 5'/3'-nucleotidase: surE.
  beta-D-Fructose 6-phosphate <=> alpha-D-Glucose 6-phosphate. alpha-D-Glucose 6-phosphate <=> beta-D-Fructose 6-phosphate (R02740, EC 5.3.1.9). Catalysed by glucose-6-phosphate isomerase: pgi.
  3-Oxoacyl-[acyl-carrier protein] <=> (3R)-3-Hydroxyacyl-[acyl-carrier protein]. (3R)-3-Hydroxyacyl-[acyl-carrier protein] + NADP+ <=> 3-Oxoacyl-[acyl-carrier protein] + NADPH + H+ (R02767, EC 1.1.1.100). Catalysed by 3-oxoacyl-[acyl-carrier protein] reductase: fabG.
  (3R)-3-Hydroxyacyl-[acyl-carrier protein] <=> trans-2,3-Dehydroacyl-[acyl-carrier protein]. (3R)-3-Hydroxyacyl-[acyl-carrier protein] <=> trans-2,3-Dehydroacyl-[acyl-carrier protein] + H2O (R10208, EC 4.2.1.59). Catalysed by 3-hydroxyacyl-[acyl-carrier-protein] dehydratase: fabZ.
  UDP-N-acetylmuramoyl-L-alanine <=> UDP-N-acetylmuramoyl-L-alanyl-D-glutamate. ATP + UDP-N-acetylmuramoyl-L-alanine + D-Glutamate <=> ADP + Orthophosphate + UDP-N-acetylmuramoyl-L-alanyl-D-glutamate (R02783, EC 6.3.2.9). Catalysed by UDP-N-acetylmuramoylalanine--D-glutamate ligase: murD (CPn_0901).
  UDP-N-acetylmuramoyl-L-alanyl-gamma-D-glutamyl-L-lysine <=> UDPMurNAc(oyl-L-Ala-D-gamma-Glu-L-Lys-D-Ala-D-Ala). ATP + UDP-N-acetylmuramoyl-L-alanyl-gamma-D-glutamyl-L-lysine + D-Alanyl-D-alanine <=> ADP + Orthophosphate + UDPMurNAc(oyl-L-Ala-D-gamma-Glu-L-Lys-D-Ala-D-Ala) (R04573, EC 6.3.2.10). Catalysed by UDP-N-acetylmuramoyl-tripeptide--D-alanyl-D-alanine ligase: murF.
  UDPMurNAc(oyl-L-Ala-D-gamma-Glu-L-Lys-D-Ala-D-Ala) <=> MurAc(oyl-L-Ala-D-gamma-Glu-L-Lys-D-Ala-D-Ala)-diphospho-undecaprenol. UDPMurNAc(oyl-L-Ala-D-gamma-Glu-L-Lys-D-Ala-D-Ala) + di-trans,poly-cis-Undecaprenyl phosphate <=> UMP + MurAc(oyl-L-Ala-D-gamma-Glu-L-Lys-D-Ala-D-Ala)-diphospho-undecaprenol (R05629, EC 2.7.8.13). Catalysed by phospho-N-acetylmuramoyl-pentapeptide-transferase: mraY.
  MurAc(oyl-L-Ala-D-gamma-Glu-L-Lys-D-Ala-D-Ala)-diphospho-undecaprenol <=> Undecaprenyl-diphospho-N-acetylmuramoyl-(N-acetylglucosamine)-L-alanyl-gamma-D-glutamyl-L-lysyl-D-alanyl-D-alanine. MurAc(oyl-L-Ala-D-gamma-Glu-L-Lys-D-Ala-D-Ala)-diphospho-undecaprenol + UDP-N-acetyl-alpha-D-glucosamine <=> Undecaprenyl-diphospho-N-acetylmuramoyl-(N-acetylglucosamine)-L-alanyl-gamma-D-glutamyl-L-lysyl-D-alanyl-D-alanine + UDP (R05662, EC 2.4.1.227). Catalysed by UDP-N-acetylglucosamine--N-acetylmuramyl-(pentapeptide) pyrophosphoryl-undecaprenol N-acetylglucosamine transferase: murG.
  XTP <=> Xanthosine 5'-phosphate. XTP + H2O <=> Xanthosine 5'-phosphate + Diphosphate (R02720, EC 3.6.1.66). Catalysed by XTP/dITP diphosphohydrolase: yggV.
  UDP-N-acetylmuramoyl-L-alanine <=> UDP-N-acetylmuramate. ATP + UDP-N-acetylmuramate + L-Alanine <=> ADP + Orthophosphate + UDP-N-acetylmuramoyl-L-alanine (R03193, EC 6.3.2.8). Catalysed by UDP-N-acetylmuramate--alanine ligase: murC_ddlA.
  3'-AMP <=> Adenosine. 3'-AMP + H2O <=> Adenosine + Orthophosphate (R01562, EC 3.1.3.6). Catalysed by 5'/3'-nucleotidase: surE.
  3'-UMP <=> Uridine. 3'-UMP + H2O <=> Uridine + Orthophosphate (R01877, EC 3.1.3.6). Catalysed by 5'/3'-nucleotidase: surE.
  L-Selenocysteine <=> L-Alanine + Hydrogen selenide. L-Selenocysteine + Reduced acceptor <=> Hydrogen selenide + L-Alanine + Acceptor (R03599, EC 4.4.1.16). Catalysed by cysteine desulfurase / selenocysteine lyase: yfhO_1 (CPn_0689).
  Glutaminyl-tRNA <=> L-Glutamyl-tRNA(Gln). Glutaminyl-tRNA + L-Glutamate + Orthophosphate + ADP <=> L-Glutamyl-tRNA(Gln) + L-Glutamine + ATP + H2O (R03905, EC 6.3.5.7). Catalysed by aspartyl-tRNA(Asn)/glutamyl-tRNA(Gln) amidotransferase subunit A: gatA (CPn_0003); aspartyl-tRNA(Asn)/glutamyl-tRNA(Gln) amidotransferase subunit B: gatB (CPn_0004); aspartyl-tRNA(Asn)/glutamyl-tRNA(Gln) amidotransferase subunit C: gatC (CPn_0002).
  3'-CMP <=> Cytidine. 3'-CMP + H2O <=> Cytidine + Orthophosphate (R02370, EC 3.1.3.6). Catalysed by 5'/3'-nucleotidase: surE.
  Selenohomocysteine <=> L-Selenomethionine. Selenohomocysteine + 5-Methyltetrahydropteroyltri-L-glutamate <=> L-Selenomethionine + Tetrahydropteroyltri-L-glutamate (R09365, EC 2.1.1.14). Catalysed by 5-methyltetrahydropteroyltriglutamate--homocysteine methyltransferase: yxjG_2.
  L-Selenomethionine <=> Selenomethionyl-tRNA(Met). ATP + L-Selenomethionine + tRNA(Met) <=> AMP + Diphosphate + Selenomethionyl-tRNA(Met) (R04773, EC 6.1.1.10). Catalysed by methionyl-tRNA synthetase: metG (CPn_0122).
  Guanosine 3'-phosphate <=> Guanosine. Guanosine 3'-phosphate + H2O <=> Guanosine + Orthophosphate (R02148, EC 3.1.3.6). Catalysed by 5'/3'-nucleotidase: surE.
  (R)-Lipoate <=> Lipoyl-AMP. ATP + (R)-Lipoate <=> Diphosphate + Lipoyl-AMP (R07770, EC 6.3.1.20). Catalysed by lipoate---protein ligase: lplA_1, lplA_2.
  (R)-Lipoate <=> Enzyme N6-(lipoyl)lysine. ATP + (R)-Lipoate + [Lipoyl-carrier protein]-L-lysine <=> Protein N6-(lipoyl)lysine + AMP + Diphosphate (R11143, EC 6.3.1.20). Catalysed by lipoate---protein ligase: lplA_1, lplA_2.
  H. pylori KDO2-lipid IVA <=> Stearoyl-KDO2-lipid IVA. Octadecanoyl-[acyl-carrier protein] + H. pylori KDO2-lipid IVA <=> Stearoyl-KDO2-lipid IVA + Acyl-carrier protein (R12193, EC 2.3.1.-). Catalysed by Kdo2-lipid IVA lauroyltransferase/acyltransferase: htrB.
  Acyl-[acyl-carrier protein] <=> Acyl phosphate. Acyl-[acyl-carrier protein] + Orthophosphate <=> Acyl phosphate + Acyl-carrier protein (R12240, EC 2.3.1.274). Catalysed by phosphate acyltransferase: plsX (CPn_0962).
  (R)-Lipoate <=> Lipoylprotein. ATP + (R)-Lipoate + Glycine cleavage system H <=> Lipoylprotein + AMP + Diphosphate (R12433, EC 6.3.1.20). Catalysed by lipoate---protein ligase: lplA_1, lplA_2.
  Dihydrolipoate <=> Dihydrolipoyl-AMP. ATP + Dihydrolipoate <=> Dihydrolipoyl-AMP + Diphosphate (R12434). Catalysed by lipoate---protein ligase: lplA_1, lplA_2.
  Acyl-[acyl-carrier protein] + Malonyl-[acyl-carrier protein] <=> 3-Oxoacyl-[acyl-carrier protein] + CO2 + Acyl-carrier protein (R02768, EC 2.3.1.179). Catalysed by 3-oxoacyl-[acyl-carrier-protein] synthase II: fabF.

Other genes on the map:
  atpA (CPn_0088): ATP Synthase Subunit A [K02117; EC 7.1.2.2, 7.2.2.1]
  atpB (CPn_0089): ATP Synthase Subunit B [K02118]
  atpD (CPn_0090): ATP Synthase Subunit D [K02120]
  atpE (CPn_0086): ATP Synthase Subunit E [K02121]
  atpI (CPn_0091): ATP Synthase Subunit I [K02123]
  atpK (CPn_0092): ATP Synthase Subunit K [K02124]
  pbp3 (CPn_0419): transglycolase/transpeptidase [K03587; EC 3.4.16.4]
  dacF (CPn_0672): D-Ala-D-Ala Carboxypeptidase [K07258; EC 3.4.16.4]

Modules complete in this genome:
  Shikimate pathway, phosphoenolpyruvate + erythrose-4P => chorismate (M00022)
  Pyrimidine ribonucleotide biosynthesis, UMP => UDP/UTP,CDP/CTP (M00052)
  Deoxyribonucleotide biosynthesis, ADP/GDP/CDP/UDP => dATP/dGTP/dCTP/dUTP (M00053)
  Citrate cycle, second carbon oxidation, 2-oxoglutarate => oxaloacetate (M00011)
  Glycolysis, core module involving three-carbon compounds (M00002)
  Pentose phosphate pathway (Pentose phosphate cycle) (M00004)
  Pentose phosphate pathway, oxidative phase, glucose-6P => ribulose-5P (M00006)
  Pentose phosphate pathway, non-oxidative phase, fructose-6P => ribose-5P (M00007)
  Heme biosynthesis, plants and bacteria, glutamate => heme (M00121)
  Biotin biosynthesis, pimeloyl-ACP/CoA => biotin (M00123)
  Fatty acid biosynthesis, initiation (M00082)
  Fatty acid biosynthesis, elongation (M00083)
  Pyruvate oxidation, pyruvate => acetyl-CoA (M00307)
  Phosphatidylethanolamine (PE) biosynthesis, PA => PS => PE (M00093)
  Glycogen biosynthesis, glucose-1P => glycogen/starch (M00854)
  UDP-GlcNAc biosynthesis, prokaryotes, Fru-6P => UDP-GlcNAc (M00909)
  UDP-MurNAc biosynthesis, Fru-6P => UDP-MurNAc (M00995)

Related pathways:
  Glycolysis / Gluconeogenesis; Citrate cycle (TCA cycle); Pentose phosphate pathway; Fructose and mannose metabolism; Fatty acid biosynthesis; Mycolic acid biosynthesis; Ubiquinone and other terpenoid-quinone biosynthesis; Oxidative phosphorylation; Purine metabolism; Pyrimidine metabolism; Alanine, aspartate and glutamate metabolism; Glycine, serine and threonine metabolism; Monobactam biosynthesis; Cysteine and methionine metabolism; Valine, leucine and isoleucine degradation; Valine, leucine and isoleucine biosynthesis; Lysine biosynthesis; Lysine degradation; Arginine and proline metabolism; Phenylalanine, tyrosine and tryptophan biosynthesis; Selenocompound metabolism; D-Amino acid metabolism; Glutathione metabolism; Starch and sucrose metabolism; Amino sugar and nucleotide sugar metabolism; Lipopolysaccharide biosynthesis; O-Antigen nucleotide sugar biosynthesis; Peptidoglycan biosynthesis; Glycerolipid metabolism; Glycerophospholipid metabolism; Pyruvate metabolism; Glyoxylate and dicarboxylate metabolism; Propanoate metabolism; One carbon pool by folate; Methane metabolism; Carbon fixation by Calvin cycle; Other carbon fixation pathways; Thiamine metabolism; Riboflavin metabolism; Nicotinate and nicotinamide metabolism; Pantothenate and CoA biosynthesis; Biotin metabolism; Lipoic acid metabolism; Folate biosynthesis; Porphyrin metabolism; Terpenoid backbone biosynthesis; Sulfur metabolism
